Lactobacillus salivarius strain L28 (Tjmoutinho/Lactobacillus): Cysteine and methionine metabolism
Organism: Ligilactobacillus salivarius
12 reactions and 13 genes.
The model file names no subsystems; reactions are grouped by the subsystem or pathway that their identifiers have in BiGG, VMH, KEGG or MetaCyc, so a group may be only a fragment of its pathway.

- H2O + 5-Methylthioadenosine <-> Adenine + 5-Methylthio-D-ribose in the cytosol. Methylthioadenosine methylthioribohydrolase (EC 3.2.2.16, 3.2.2.9), encoded by 1624__SBML_DOTRSBML_DOT__peg_._1515 and 1624__SBML_DOTRSBML_DOT__peg_._1515.
- H2O + S-Adenosyl-homocysteine <-> Adenine + S-Ribosylhomocysteine in the cytosol. S-Adenosyl-L-homocysteine homocysteinylribohydrolase (EC 3.2.2.9), encoded by 1624__SBML_DOTRSBML_DOT__peg_._1515 and 1624__SBML_DOTRSBML_DOT__peg_._1515.
- H2S2O3 + O-Acetyl-L-homoserine + trdrd -> Acetate + H+ + Sulfite + Homocysteine + trdox in the cytosol. O-acetyl-L-homoserine acetate-lyase (L-homocysteine forming), encoded by 1624__SBML_DOTRSBML_DOT__peg_._1242.
- S-Adenosyl-L-methionine + Homocysteine <-> S-Adenosyl-homocysteine + L-Methionine + H+ in the cytosol. S-Adenosyl-L-methionine:L-homocysteine S-methyltransferase (EC 2.1.1.10), encoded by 1624__SBML_DOTRSBML_DOT__peg_._34.
- H2O + ATP + L-Methionine -> Phosphate + PPi + S-Adenosyl-L-methionine + H+ in the cytosol. ATP:L-methionine S-adenosyltransferase (EC 2.5.1.6), encoded by 1624__SBML_DOTRSBML_DOT__peg_._1047.
- L-Glutamate + 4-methylthio 2-oxobutyrate <-> 2-Oxoglutarate + L-Methionine in the cytosol. 2-keto-4-methylthiobutyrate transamination (EC 2.6.1.5, 2.6.1.57), encoded by 1624__SBML_DOTRSBML_DOT__peg_._478 or 1624__SBML_DOTRSBML_DOT__peg_._479.
- NAD + 3-Mercaptolactate <-> NADH + H+ + Mercaptopyruvate in the cytosol. 3-Mercaptolactate:NAD+ oxidoreductase (EC 1.1.1.27), encoded by 1624__SBML_DOTRSBML_DOT__peg_._1199 or 1624__SBML_DOTRSBML_DOT__peg_._1253 or 1624__SBML_DOTRSBML_DOT__peg_._1902.
- Succinyl-CoA + L-Homoserine -> CoA + O-Succinyl-L-homoserine in the cytosol. Succinyl-CoA:L-homoserine O-succinyltransferase (EC 2.3.1.46), encoded by 1624__SBML_DOTRSBML_DOT__peg_._1241 or 1624__SBML_DOTRSBML_DOT__peg_._7.
- H2S + O-Succinyl-L-homoserine -> Succinate + Homocysteine in the cytosol. O4-succinyl-L-homoserine:hydrogen sulfide S-(3-amino-3-carboxypropyl)transferase (EC 2.5.1.-, 2.5.1.48), encoded by 1624__SBML_DOTRSBML_DOT__peg_._1242.
- H2S + O-Acetyl-L-serine -> Acetate + L-Cysteine in the cytosol. O3-acetyl-L-serine:hydrogen-sulfide 2-amino-2-carboxyethyltransferase (EC 2.5.1.47, 2.5.1.65), encoded by 1624__SBML_DOTRSBML_DOT__peg_._6.
- H2O + L-Cysteine -> NH3 + Pyruvate + H+ + H2S in the cytosol. L-Cysteine hydrogen-sulfide-lyase (deaminating; pyruvate-forming) (EC 4.1.99.1, 4.4.1.1, 4.4.1.28), encoded by 1624__SBML_DOTRSBML_DOT__peg_._1630.
- H2S + O-Acetyl-L-homoserine -> Acetate + Homocysteine in the cytosol. O-acetyl-L-homoserine:hydrogen sulfide S-(3-amino-3-carboxypropyl)transferase (EC 2.5.1.49, 4.2.99.10), encoded by 1624__SBML_DOTRSBML_DOT__peg_._1242.

Genes: 1624__SBML_DOTRSBML_DOT__peg_._1515, 1624__SBML_DOTRSBML_DOT__peg_._34, 1624__SBML_DOTRSBML_DOT__peg_._6, 1624__SBML_DOTRSBML_DOT__peg_._1242, 1624__SBML_DOTRSBML_DOT__peg_._1630, 1624__SBML_DOTRSBML_DOT__peg_._1047, 1624__SBML_DOTRSBML_DOT__peg_._1199, 1624__SBML_DOTRSBML_DOT__peg_._1253, 1624__SBML_DOTRSBML_DOT__peg_._1902, 1624__SBML_DOTRSBML_DOT__peg_._478, 1624__SBML_DOTRSBML_DOT__peg_._479, 1624__SBML_DOTRSBML_DOT__peg_._1241, 1624__SBML_DOTRSBML_DOT__peg_._7